Galactose metabolism in Saccharomyces cerevisiae S288C
Subsystem of Model Exported from COBRA Toolbox (hongzhonglu/yeast_GEM_multi_omics_analysis), a genome-scale metabolic model of Saccharomyces cerevisiae S288C. It holds 5 reactions and 2 genes.

1. UTP-glucose-1-phosphate uridylyltransferase (r_1084)
   D-glucose 1-phosphate + H+ + UTP <-> diphosphate + UDP-D-glucose  (cytoplasm)
   Genes: YHL012W or UGP1 [YKL035W]
   Note: MetaNetX ID curated (PR #220)

2. ATP:D-tagatose 6-phosphotransferase (r_4393)
   ATP + D-tagatose -> ADP + H+ + D-tagatofuranose 6-phosphate  (cytoplasm)

3. D-tagatose 6-phosphate 4-epimerase (r_4394)
   D-tagatofuranose 6-phosphate <-> D-fructose 6-phosphate  (cytoplasm)
   Note: added after the Biolog update (PR #149); D-tagatose_C Source

4. a-galactosidase (stachyose) (r_4585)
   H2O + stachyose -> D-galactose + raffinose  (cytoplasm)
   Note: metabolites observed in metabolomics data (PR #156)

5. stachyose synthase (r_4586)
   sucrose + stachyose -> 2 raffinose  (cytoplasm)
   Note: metabolites observed in metabolomics data (PR #156)

Genes: YHL012W, UGP1